Nitrite metabolism in an organism or community that the file does not name
Subsystem of universe_grampos (cdanielmachado/carveme), a genome-scale metabolic model of an organism or community that the file does not name. It holds 3 reactions.
The model file names no subsystems; reactions are grouped by the subsystem or pathway that their identifiers have in BiGG, VMH, KEGG or MetaCyc, so a group may be only a fragment of its pathway.

reaction | equation | compartment | EC | gene rule | PMID
Hydroxylamine reductase | 2 H+ + Hydroxylamine + NADH <-> H2O + NAD+ + Ammonium | cytosol | 1.7.1.10, 1.7.99.1 | - | -
NAR_syn_2 | Reduced ferredoxin + 2 H+ + Nitrate -> Oxidized ferredoxin + H2O + Nitrite | cytosol | - | - | -
NTRARz | Nitrate + Reduced thioredoxin -> H2O + Nitrite + Oxidized thioredoxin | cytosol | - | - | -